Plant polysaccharide degradation in Enterococcus faecium 1231502
Subsystem of AGORA2 Enterococcus faecium 1231502, a genome-scale metabolic model of Enterococcus faecium 1231502, version 2.01. It holds 11 reactions and 14 genes.

1. UDP-apiose:apigenin 7-O-beta-D-glucoside 2-O-beta-D-apiofuranosyltransferase (ABGAFT)
   Apigenin 7-O-beta-D-glucoside + UDP-apiose ⇌ Apigenin 7-O-[beta-D-apiosyl-(1->2)-beta-D-glucoside] + proton + UDP  (cytosol)
   Genes: EFQG_RS09705

2. arabinotriose arabinosidase (ARABASE3e), EC 3.2.1.55
   Arabinotriose + 2 Water → 3 L-arabinose  (extracellular space)
   Genes: EFQG_RS13390 or arfA [WP_002287297.1] or EFQG_RS13415 or E6A31_RS10690 [WP_002287289.1]

3. ATP:L-arabinose 1-phosphotransferase (ARABPT)
   L-arabinose + ATP ⇌ ADP + beta-L-Arabinose 1-phosphate  (cytosol)
   Genes: EFQG_RS09755 or WP_002288250.1

4. Digalacturonate hydrolase (DGNTH)
   Digalacturonate + Water ⇌ 2 D-Galacturonate  (cytosol)
   Genes: EFQG_RS10230

5. a-galactosidase (melibiose) (GALS3), EC 3.2.1.22
   Water + Melibiose → D-Galactose + D-glucose  (cytosol)
   Genes: (WP_002302763.1 or EFQG_RS16490) or (WP_002296810.1 or WP_002296814.1)

6. a-galactosidase (stachyose) (STYSGH), EC 3.2.1.22
   Water + Stachyose ⇌ D-Galactose + Raffinose  (cytosol)
   Genes: (WP_002302763.1 or EFQG_RS16490) or (WP_002296814.1 or WP_002296810.1)

7. Raffinose galactohydrolase (RAFGH), EC 3.2.1.22
   Water + Raffinose → D-Galactose + Sucrose  (cytosol)
   Genes: (EFQG_RS16490 or WP_002302763.1) or (WP_002296814.1 or WP_002296810.1)

8. Beta-2-1 fructan degradation, extracellular (KESTOASEe), EC 3.2.1.65
   2 Water + Kestose (2 fru, 1 glc inulin-type fructo-oligosaccharide) → 2 D-Fructose + D-glucose  (extracellular space)

9. Beta-2-1 fructan degradation, extracellular (KESTOPTASEe), EC 3.2.1.65
   4 Water + Kestopentaose (4 fru, 1 glc inulin-type fructo-oligosaccharide) → 4 D-Fructose + D-glucose  (extracellular space)

10. Beta-2-1 fructan degradation, extracellular (KESTOTTRASEe), EC 3.2.1.65
   3 Water + Kestotetraose (3 fru, 1 glc inulin-type fructo-oligosaccharide) → 3 D-Fructose + D-glucose  (extracellular space)

11. Vicianin hydrolase (VCNH)
   Benzaldehyde cyanohydrin + Vicianose ⇌ Water + (R)-Vicianin  (cytosol)
   Genes: WP_002303716.1 or EFQG_RS08605

Genes: EFQG_RS09705, EFQG_RS13390, arfA, EFQG_RS13415, E6A31_RS10690, EFQG_RS09755, WP_002288250.1, EFQG_RS10230, WP_002302763.1, EFQG_RS16490, WP_002296810.1, WP_002296814.1, WP_002303716.1, EFQG_RS08605